One subsystem of KBase model GCF_000008745.1, a genome-scale metabolic model of Chlamydia pneumoniae CWL029: 14 reactions and 14 genes.
The model file names no subsystems; reactions are grouped by the subsystem or pathway that their identifiers have in BiGG, VMH, KEGG or MetaCyc, so a group may be only a fragment of its pathway.

reaction | equation | compartment | EC | gene rule | PMID
ATP:pyruvate 2-O-phosphotransferase | ATP + Pyruvate <=> ADP + Phosphoenolpyruvate + H+ | cytosol | 2.7.1.40 | CPn0097 | -
GTP:oxaloacetate carboxy-lyase (adding GTP;phosphoenolpyruvate-forming) | Oxaloacetate + GTP <=> CO2 + GDP + Phosphoenolpyruvate | cytosol | 4.1.1.32 | CPn0851 | -
2-phospho-D-glycerate hydro-lyase (phosphoenolpyruvate-forming) | 2-Phospho-D-glycerate <=> H2O + Phosphoenolpyruvate | cytosol | 4.2.1.11 | CPn0800 | -
D-Glyceraldehyde-3-phosphate:NAD+ oxidoreductase(phosphorylating) | NAD + Phosphate + Glyceraldehyde3-phosphate <=> NADH + H+ + 1,3-Bisphospho-D-glycerate | cytosol | 1.2.1.12, 1.2.1.59 | CPn0624 | -
ATP:3-phospho-D-glycerate 1-phosphotransferase | ATP + 3-Phosphoglycerate <=> ADP + 1,3-Bisphospho-D-glycerate | cytosol | 2.7.2.3 | CPn0679 | -
D-glyceraldehyde-3-phosphate aldose-ketose-isomerase | Glyceraldehyde3-phosphate <=> Glycerone-phosphate | cytosol | 5.3.1.1 | CPn1063 | -
glycogen synthase (ADPGlc) | ADPglucose + glycogen(n-1) <=> ADP + Glycogen | cytosol | 2.4.1.21 | CPn0948 | -
acetyl-CoA:enzyme N6-(dihydrolipoyl)lysine S-acetyltransferase | Acetyl-CoA + Dihydrolipoamide <=> CoA + S-Acetyldihydrolipoamide | cytosol | 2.3.1.12 | CPn0306 | -
2-(alpha-Hydroxyethyl)thiamine diphosphate:lipoamide | Lipoamide + 2-Hydroxyethyl-ThPP <=> TPP + S-Acetyldihydrolipoamide | cytosol | 1.2.4.1 | CPn0033 or (CPn0304 and CPn0305) | -
pyruvate:thiamin diphosphate acetaldehydetransferase (decarboxylating) | Pyruvate + TPP + H+ => CO2 + 2-Hydroxyethyl-ThPP | cytosol | 1.2.4.1, 2.2.1.6, 4.1.1.1 | CPn0033 or (CPn0304 and CPn0305) | -
2-Phospho-D-glycerate 2,3-phosphomutase | 2-Phospho-D-glycerate <=> 3-Phosphoglycerate | cytosol | 5.4.2.1, 5.4.2.11, 5.4.2.12 | CPn0863 | -
alpha-D-Glucose 1-phosphate 1,6-phosphomutase | Glucose-1-phosphate <=> D-glucose-6-phosphate | cytosol | 5.4.2.2, 5.4.2.5 | CPn0056 | -
alpha-D-Glucose 6-phosphate ketol-isomerase | D-glucose-6-phosphate <=> beta-D-Glucose 6-phosphate | cytosol | 5.1.3.15, 5.3.1.9 | CPn1025 | -
beta-D-Glucose 6-phosphate ketol-isomerase | beta-D-Glucose 6-phosphate <=> D-fructose-6-phosphate | cytosol | 5.3.1.9 | CPn1025 | -

Subsystem: Glycolysis / Gluconeogenesis